One subsystem of AGORA2 Salmonella enterica subsp enterica serovar Montevideo str 414877, a genome-scale metabolic model of Salmonella enterica subsp enterica serovar Montevideo str 414877, version 2.01: 23 reactions and 37 genes.

- Citrate <=> cis-Aconitate + H2O in the cytosol. aconitase (half-reaction A, Citrate hydro-lyase) (EC 4.2.1.3), encoded by SEEM877_RS35580 or (SEEM877_RS38925 and (WP_000099475.1 or SEEM877_RS38925)).
- cis-Aconitate + H2O <=> Isocitrate in the cytosol. aconitase (half-reaction B, Isocitrate hydro-lyase) (EC 4.2.1.3), encoded by SEEM877_RS35580 or ((WP_000099475.1 or SEEM877_RS38925) and SEEM877_RS38925).
- Isocitrate + NAD+ => 2-Oxoglutarate + CO2 + NADH in the cytosol. isocitrate dehydrogenase NAD irreversible, no gene assigned.
- 2-Oxoglutarate + H+ + Thiamine diphosphate => 3-Carboxy-1-hydroxypropyl-ThPP + CO2 in the cytosol. 2-oxoglutarate dehydrogenase (EC 1.2.4.2), encoded by 858313.3.4091_12.peg or 858313.3.4092_11.peg.
- 3-Carboxy-1-hydroxypropyl-ThPP + lipoamide <=> S-Succinyldihydrolipoamide + Thiamine diphosphate in the cytosol. 3-Carboxy-1-hydroxypropyl-ThPP:lipoamide (EC 1.2.4.2), encoded by 858313.3.4091_12.peg or 858313.3.4092_11.peg.
- Isocitrate + NADP+ => 2-Oxoglutarate + CO2 + NADPH in the cytosol. Isocitrate Dehydrogenase (NADP) (EC 1.1.1.42), encoded by 858313.3.1476_7.peg.
- Isocitrate => glyoxylate + Succinate in the cytosol. Isocitrate lyase (EC 4.1.3.1), encoded by 858313.3.2136_41.peg.
- FAD + Succinate => FADH2 + Fumarate in the cytosol. succinate dehydrogenase, no gene assigned.
- Fumarate + Menaquinol 8 => Menaquinone 8 + Succinate in the cytosol. fumarate reductase (EC 1.3.99.1), encoded by 858313.3.2290_26.peg or 858313.3.2291_24.peg.
- Menaquinone 8 + Succinate => Fumarate + Menaquinol 8 in the cytosol. succinate dehydrogenase (irreversible) (menaquinone8), encoded by 858313.3.4095_33.peg or 858313.3.4096_29.peg.
- 2-Demethylmenaquinol 8 + Fumarate => 2-Demethylmenaquinone 8 + Succinate in the cytosol. fumarate reductase (EC 1.3.99.1), encoded by 858313.3.2290_26.peg or 858313.3.2291_24.peg.
- Ubiquinone-8 + Succinate => Fumarate + Ubiquinol-8 in the cytosol. succinate dehydrogenase (irreversible) (EC 1.3.5.2), encoded by 858313.3.4095_33.peg or 858313.3.4096_29.peg.
- Fumarate + Ubiquinol-8 => Ubiquinone-8 + Succinate in the cytosol. fumarate reductase (EC 1.3.99.1), no gene assigned.
- ATP + CoA + Succinate <=> ADP + phosphate + Succinyl-CoA in the cytosol. succinyl-CoA synthetase (ADP-forming) (EC 6.2.1.5), encoded by 858313.3.4089_20.peg or 858313.3.4090_21.peg.
- dihydrolipoamide + Succinyl-CoA => S-Succinyldihydrolipoamide + CoA in the cytosol. succinyl-CoA:enzyme N6-(dihydrolipoyl)lysine S-succinyltransferase, irreversible, encoded by 858313.3.4091_12.peg or 858313.3.4092_11.peg.
- Fumarate + H2O <=> L-malate in the cytosol. Fumarase (EC 4.2.1.2), encoded by 858313.3.2239_35.peg or 858313.3.2276_36.peg or 858313.3.3045_34.peg or 858313.3.3046_36.peg.
- L-malate + NAD+ <=> H+ + NADH + Oxaloacetate in the cytosol. Malate Dehydrogenase (EC 1.1.1.299, 1.1.1.37), encoded by 858313.3.136_38.peg.
- ITP(3-) + Oxaloacetate => CO2 + IDP(3-) + Phosphoenolpyruvate in the cytosol. ITP oxaloacetate carboxy lyase adding ITP phosphoenolpyruvate forming, irreversible, encoded by SEEM877_RS25005 or WP_031603470.1.
- Citrate + CoA + H+ <=> Acetyl-CoA + H2O + Oxaloacetate in the cytosol. Oxaloacetate synthase, reversible (EC 2.3.3.1, 2.3.3.3, 4.1.3.7), encoded by 858313.3.4097.peg.
- ATP + Oxaloacetate => ADP + CO2 + Phosphoenolpyruvate in the cytosol. phosphoenolpyruvate carboxykinase (EC 4.1.1.49), encoded by SEEM877_RS26175.
- L-malate + NAD+ => CO2 + NADH + Pyruvate in the cytosol. malic enzyme (NAD) (EC 1.1.1.38), encoded by WP_000450511.1 or SEEM877_RS38195.
- Citrate => Acetate + Oxaloacetate in the cytosol. Citrate Lyase (EC 4.1.3.6), encoded by (SEEM877_RS36055 or SEEM877_RS42940) or (SEEM877_RS42945 or SEEM877_RS36050) or (SEEM877_RS36060 or SEEM877_RS42935).
- FADH2 + Ubiquinone-8 <=> FAD + Ubiquinol-8 in the cytosol. succinate dehyrdogenase (EC 1.3.99.1), encoded by ((SEEM877_RS34090 or WP_000775561.1 or SEEM877_RS42500) and (SEEM877_RS34085 or SEEM877_RS42495)) or SEEM877_RS42510 or SEEM877_RS42505.

Genes: 858313.3.4091_12.peg, 858313.3.4092_11.peg, SEEM877_RS35580, SEEM877_RS38925, WP_000099475.1, SEEM877_RS36055, SEEM877_RS42940, SEEM877_RS42945, SEEM877_RS36050, SEEM877_RS36060, SEEM877_RS42935, 858313.3.2290_26.peg, 858313.3.2291_24.peg, 858313.3.2239_35.peg, 858313.3.2276_36.peg, 858313.3.3045_34.peg, 858313.3.3046_36.peg, 858313.3.1476_7.peg, 858313.3.2136_41.peg, 858313.3.136_38.peg, WP_000450511.1, SEEM877_RS38195, SEEM877_RS25005, WP_031603470.1, 858313.3.4097.peg, SEEM877_RS26175, SEEM877_RS34090, WP_000775561.1, SEEM877_RS42500, SEEM877_RS34085, SEEM877_RS42495, SEEM877_RS42510, SEEM877_RS42505, 858313.3.4095_33.peg, 858313.3.4096_29.peg, 858313.3.4089_20.peg, 858313.3.4090_21.peg

Subsystem: Citric acid cycle